One subsystem of output_pathwaytools_UTI89 (PaulineGHG/aucomana), a genome-scale metabolic model of an organism or community that the file does not name: 5 reactions and 5 genes.

reaction | equation | compartment | EC | gene rule | PMID
phosphoribosylaminoimidazole carboxylase | 5-amino-1-(5-phospho-D-ribosyl)imidazole-4-carboxylate + 2 H+ <=> 5-amino-1-(5-phospho-β-D-ribosyl)imidazole + CO2 | cytosol | - | (UTI89_C0551) or (UTI89_C0550) | -
bifunctional AICAR formyltransferase/IMP cyclohydrolase | IMP + H2O <=> 5-formamido-1-(5-phospho-D-ribosyl)-imidazole-4-carboxamide | cytosol | - | UTI89_C3814 | -
bifunctional AICAR formyltransferase/IMP cyclohydrolase | an N10-formyltetrahydrofolate + 5-amino-1-(5-phospho-D-ribosyl)imidazole-4-carboxamide <=> a tetrahydrofolate + 5-formamido-1-(5-phospho-D-ribosyl)-imidazole-4-carboxamide | cytosol | - | UTI89_C3814 | -
phosphoribosylaminoimidazole-succinocarboxamide synthetase | ATP + L-aspartate + 5-amino-1-(5-phospho-D-ribosyl)imidazole-4-carboxylate => H+ + ADP + phosphate + 5'-phosphoribosyl-4-(N-succinocarboxamide)-5-aminoimidazole | cytosol | - | UTI89_C2803 | -
adenylosuccinate lyase | 5'-phosphoribosyl-4-(N-succinocarboxamide)-5-aminoimidazole <=> 5-amino-1-(5-phospho-D-ribosyl)imidazole-4-carboxamide + fumarate | cytosol | - | UTI89_C1260 | -

Genes: UTI89_C1260, UTI89_C3814, UTI89_C0551, UTI89_C0550, UTI89_C2803

Subsystem: inosine-5'-phosphate biosynthesis II